One subsystem of Lactobacillus sakei strain RI-409 (Tjmoutinho/Lactobacillus), a genome-scale metabolic model of Latilactobacillus sakei: 9 reactions and 11 genes.
The model file names no subsystems; reactions are grouped by the subsystem or pathway that their identifiers have in BiGG, VMH, KEGG or MetaCyc, so a group may be only a fragment of its pathway.

- Pyruvate + Malonyl-CoA <=> Acetyl-CoA + Oxaloacetate in the cytosol. Malonyl-CoA:pyruvate carboxytransferase (EC 2.1.3.1), encoded by 1599__SBML_DOT'SBML_DOT__peg_._365.
- Pyruvate + D-methylmalonyl-CoA <=> Oxaloacetate + Propionyl-CoA in the cytosol. (S)-2-Methyl-3-oxopropanoyl-CoA:pyruvate carboxyltransferase (EC 2.1.3.1), encoded by 1599__SBML_DOT'SBML_DOT__peg_._365.
- CoA + 2-Oxobutyrate <=> Formate + Propionyl-CoA in the cytosol. propanoyl-CoA:formate C-propanoyltransferase (EC 2.3.1.-, 2.3.1.54), encoded by 1599__SBML_DOT'SBML_DOT__peg_._579.
- Phosphate + Propionyl-CoA <=> CoA + Propionyl phosphate in the cytosol. propanoyl-CoA:phosphate propanoyltransferase (EC 2.3.1.-, 2.3.1.222, 2.3.1.8), encoded by 1599__SBML_DOT'SBML_DOT__peg_._1392.
- ATP + Propionate <=> ADP + Propionyl phosphate in the cytosol. ATP:propanoate phosphotransferase (EC 2.7.2.1, 2.7.2.15), encoded by 1599__SBML_DOT'SBML_DOT__peg_._1119 or 1599__SBML_DOT'SBML_DOT__peg_._1524 or 1599__SBML_DOT'SBML_DOT__peg_._756.
- Glycerone-phosphate => Phosphate + 2-Oxopropanal in the cytosol. glycerone-phosphate phosphate-lyase (methylglyoxal-forming) (EC 4.2.3.3), encoded by 1599__SBML_DOT'SBML_DOT__peg_._58.
- H2O + D-methylmalonyl-CoA <=> CoA + H+ + Methylmalonate in the cytosol. (S)-Methylmalonyl-CoA hydrolase (EC 3.1.2.17), encoded by 1599__SBML_DOT'SBML_DOT__peg_._2005.
- NADH + H+ + Propanal <=> NAD + Optal in the cytosol. Propane-1,3-diol:NAD+ 1-oxidoreductase (EC 1.1.1.1, 1.1.1.202), encoded by 1599__SBML_DOT'SBML_DOT__peg_._1013.
- NAD + 2-Hydroxybutyrate <=> NADH + H+ + 2-Oxobutyrate in the cytosol. 2-Hydroxybutyrate:NAD+ oxidoreductase (EC 1.1.1.27), encoded by 1599__SBML_DOT'SBML_DOT__peg_._1150 or 1599__SBML_DOT'SBML_DOT__peg_._1470.

Genes: 1599__SBML_DOT'SBML_DOT__peg_._365, 1599__SBML_DOT'SBML_DOT__peg_._579, 1599__SBML_DOT'SBML_DOT__peg_._58, 1599__SBML_DOT'SBML_DOT__peg_._1392, 1599__SBML_DOT'SBML_DOT__peg_._1119, 1599__SBML_DOT'SBML_DOT__peg_._1524, 1599__SBML_DOT'SBML_DOT__peg_._756, 1599__SBML_DOT'SBML_DOT__peg_._2005, 1599__SBML_DOT'SBML_DOT__peg_._1013, 1599__SBML_DOT'SBML_DOT__peg_._1150, 1599__SBML_DOT'SBML_DOT__peg_._1470

Subsystem: Propanoate metabolism